Lactobacillus fermentum strain DSM 20055 (Tjmoutinho/Lactobacillus): Lysine biosynthesis
Organism: Limosilactobacillus fermentum
7 reactions and 5 genes.
The model file names no subsystems; reactions are grouped by the subsystem or pathway that their identifiers have in BiGG, VMH, KEGG or MetaCyc, so a group may be only a fragment of its pathway.

reaction | equation | compartment | EC | gene rule | PMID
N6-Acetyl-LL-2,6-diaminoheptanedioate amidohydrolase | H2O + N-acetyl-LL-2,6-diaminopimelate ⇌ Acetate + LL-2,6-Diaminopimelate | cytosol | 3.5.1.47 | 1613__SBML_DOT(SBML_DOT__peg_._638 | -
LL-2,6-Diaminoheptanedioate 2-epimerase | LL-2,6-Diaminopimelate ⇌ meso-2,6-Diaminopimelate | cytosol | 5.1.1.7 | 1613__SBML_DOT(SBML_DOT__peg_._642 | -
meso-2,6-diaminoheptanedioate carboxy-lyase (L-lysine-forming) | H+ + meso-2,6-Diaminopimelate ⇌ CO2 + L-Lysine | cytosol | 4.1.1.20 | 1613__SBML_DOT(SBML_DOT__peg_._640 | -
UDP-N-acetylmuramoyl-L-alanyl-D-glutamate:(L)-meso-2,6-diaminoheptanedioate gamma-ligase (ADP-forming) | ATP + meso-2,6-Diaminopimelate + UDP-N-acetylmuramoyl-L-alanyl-D-glutamate → ADP + Phosphate + H+ + UDP-N-acetylmuramoyl-L-alanyl-D-gamma-glutamyl-meso-2-6-diaminopimelate | cytosol | 6.3.2.13 | - | -
UDP-N-acetylmuramoyl-L-alanyl-D-glutamyl-meso-2,6-diaminoheptanedioate:D-alanyl-D-alanine ligase(ADP-forming) | ATP + Ala-Ala + UDP-N-acetylmuramoyl-L-alanyl-D-gamma-glutamyl-meso-2-6-diaminopimelate → ADP + Phosphate + H+ + UDP-N-acetylmuramoyl-L-alanyl-D-glutamyl-6-carboxy-L-lysyl-D-alanyl- D-alanine | cytosol | 6.3.2.10, 6.3.2.15 | - | -
rxn03012 | L-2-Amino-6-oxopimelate → H2O + H+ + tetrahydrodipicolinate | cytosol | 3.5.99.- | - | -
Acetyl-CoA:L-2,3,4,5-tetrahydrodipicolinate N2-acetyltransferase | H2O + Acetyl-CoA + tetrahydrodipicolinate ⇌ CoA + L-2-Acetamido-6-oxopimelate | cytosol | 2.3.1.89 | 1613__SBML_DOT(SBML_DOT__peg_._639 | -

Genes: 1613__SBML_DOT, SBML_DOT__peg_._639, SBML_DOT__peg_._642, SBML_DOT__peg_._638, SBML_DOT__peg_._640